699036.5 (emmamglass/PATHGENN): Ubiquinone and other terpenoid-quinone biosynthesis
Organism: Clostridioides difficile CF5
15 reactions and 25 genes.
The model file names no subsystems; reactions are grouped by the subsystem or pathway that their identifiers have in BiGG, VMH, KEGG or MetaCyc, so a group may be only a fragment of its pathway.
The model names genes by KEGG entries, such as plp:Ple7327_2620. These are probably homologs, not this organism's own genes.

reaction | equation | compartment | EC | gene rule | PMID
rxn23800_c: RXN-2562 | S-Adenosyl-L-methionine + delta-Tocopherol => S-Adenosyl-homocysteine + beta-Tocopherol + H+ | cytosol | 2.1.1.95 | plp:Ple7327_2620 or syp:SYNPCC7002_A1791 | -
rxn32357_c: R05614 | 2-Octaprenyl-3-methyl-5-hydroxy-6-methoxy-1,4-benzoquinone + S-Adenosyl-L-methionine <=> Ubiquinone-8 + S-Adenosyl-homocysteine + 3 H+ | cytosol | 2.1.1.64 | aft:BBF96_13790 or bhan:CGC63_11090 or abao:BEQ56_10890 or dmz:X794_02625 | -
rxn03395_c: S-Adenosyl-L-Methionine:3-(All-Trans-Octaprenyl)Benzene-1,2-Diol 2-O-Methyltransferase | 2-Octaprenyl-6-hydroxyphenol + S-Adenosyl-L-methionine <=> 2-Octaprenyl-6-methoxyphenol + S-Adenosyl-homocysteine + H+ | cytosol | 2.1.1.222 | aft:BBF96_13790 or bhan:CGC63_11090 or abao:BEQ56_10890 or dmz:X794_02625 | -
rxn33220_c: S-Adenosyl-L-Methionine:3-Polyprenylcatechol 1-O-Methyltransferase; | 3-Polyprenylcatechol + S-Adenosyl-L-methionine <=> 2-Polyprenyl-6-methoxyphenol + S-Adenosyl-homocysteine + H+ | cytosol | 2.1.1.-, 2.1.1.222 | aft:BBF96_13790 or bhan:CGC63_11090 or abao:BEQ56_10890 or dmz:X794_02625 | -
rxn15785_c: R08781 | 2-Polyprenyl-3-methyl-5-hydroxy-6-methoxy-1,4-benzoquinone + S-Adenosyl-L-methionine <=> Q + S-Adenosyl-homocysteine | cytosol | 2.1.1.114, 2.1.1.64 | aft:BBF96_13790 or bhan:CGC63_11090 or abao:BEQ56_10890 or dmz:X794_02625 | -
rxn15783_c: R08774 | 2-Polyprenyl-6-methoxy-1,4-benzoquinone + S-Adenosyl-L-methionine <=> 2-Polyprenyl-3-methyl-6-methoxy-1,4-benzoquinone + S-Adenosyl-homocysteine + H+ | cytosol | 2.1.1.201 | abat:CFX1CAM_1193 or ppac:PAP_00210 | -
rxn06831_c: S-Adenosyl-L-Methione:Demethylmenaquinone Methyltransferase | 2dmmq7 + S-Adenosyl-L-methionine <=> S-Adenosyl-homocysteine + H+ + mql7 | cytosol | 2.1.1.163 | abat:CFX1CAM_1193 or ppac:PAP_00210 | -
rxn16584_c: S-adenosyl-L-methione:demethylmenaquinol methyltransferase | Demethylmenaquinol + S-Adenosyl-L-methionine <=> S-Adenosyl-homocysteine + H+ + Menaquinol | cytosol | 2.1.1.163 | abat:CFX1CAM_1193 or ppac:PAP_00210 | -
rxn11156_c: Nadh:Menaquinone Oxidoreductase | mql7 + NADH + H+ <=> Menaquinol + NAD | cytosol | 1.6.5.2 | dat:HRM2_16600 or bbp:BBPR_1114 or dto:TOL2_C35980 or cdc:CD196_1330 or cdf:CD630_08100 or dwd:DSCW_49790 or mhi:Mhar_2273 | -
rxn27334_c: S-adenosyl-L-methionine:gamma-tocopherol 5-O-methyltransferase | gamma-Tocopherol + S-Adenosyl-L-methionine => Vitamin E + S-Adenosyl-homocysteine + H+ | cytosol | 2.1.1.95 | plp:Ple7327_2620 or syp:SYNPCC7002_A1791 | -
rxn37937_c: Tyrosine Transaminase | L-Tyrosine + 2-Oxoglutarate <=> p-hydroxyphenylpyruvate + L-Glutamate | cytosol | 2.6.1.1, 2.6.1.5, 2.6.1.57 | cdf:CD630_22000 or mdv:C5Q96_00430 or pdc:CDIF630_03092 or tep:TepRe1_2041 or cdf:CD630_13390 or cdf:CD630_15490 or cdf:CD630_23820 or cdf:CD630_01070 | -
rxn37995_c: 4-Hydroxyphenylpyruvate-Dioxygenase-Rxn.E | O2 + p-hydroxyphenylpyruvate => Homogentisate + CO2 | cytosol | 1.13.11.27 | eta:ETA_15010 | -
rxn03397_c | 2-Octaprenyl-6-methoxy-1,4-benzoquinone + S-Adenosyl-L-methionine => 2-Octaprenyl-3-methyl-6-methoxy-1,4-benzoquinone + S-Adenosyl-homocysteine + H+ | cytosol | 2.1.1.201 | abat:CFX1CAM_1193 or ppac:PAP_00210 | -
rxn04674_c: rxn04674 | Demethylphylloquinone + S-Adenosyl-L-methionine => Vitamin K1 + S-Adenosyl-homocysteine + H+ | cytosol | 2.1.1.163 | abat:CFX1CAM_1193 or ppac:PAP_00210 | -
rxn33766_c: 4-hydroxy-3-polyprenylbenzoate carboxy-lyase | 2-Polyprenylphenol + CO2 <=> 4-Hydroxy-3-polyprenylbenzoate + H+ | cytosol | 4.1.1.- | din:Selin_2041 | -

Genes: dat:HRM2_16600, bbp:BBPR_1114, dto:TOL2_C35980, cdc:CD196_1330, cdf:CD630_08100, dwd:DSCW_49790, mhi:Mhar_2273, plp:Ple7327_2620, syp:SYNPCC7002_A1791, cdf:CD630_22000, mdv:C5Q96_00430, pdc:CDIF630_03092, tep:TepRe1_2041, cdf:CD630_13390, cdf:CD630_15490, cdf:CD630_23820, cdf:CD630_01070, aft:BBF96_13790, bhan:CGC63_11090, abao:BEQ56_10890, dmz:X794_02625, abat:CFX1CAM_1193, ppac:PAP_00210, eta:ETA_15010, din:Selin_2041